One subsystem of Mus musculus (SchroederLabWSU/ecMMU1868-TPS), a genome-scale metabolic model of Mus musculus: 83 reactions and 29 genes.

1. Nucleoside diphosphatase  ADP, EC 3.1.3.2, 3.6.1.15, 3.6.1.5, 3.6.1.53, 3.6.1.9
   ADP + H2O + 0.00221415 prot_D6RFA9 => AMP + H+ + Orthophosphate  (cytoplasm)
   Genes: Entpd1

2. Nucleoside diphosphatase  ADP, EC 3.1.3.2, 3.6.1.15, 3.6.1.5, 3.6.1.53, 3.6.1.9
   ADP + H2O + 0.0190517 prot_Q8BFW6 => AMP + H+ + Orthophosphate  (cytoplasm)
   Genes: Entpd3

3. Nucleoside diphosphatase  ADP, EC 3.1.3.2, 3.6.1.15, 3.6.1.5, 3.6.1.53, 3.6.1.9
   ADP + H2O + 3.07419 prot_A0A0A6YY80 => AMP + H+ + Orthophosphate  (cytoplasm)
   Genes: Entpd8

4. 5'-nucleotidase (IMP), EC 3.1.3.5, 3.1.3.99
   H2O + Inosine-5'-Monophosphate + 0.406093 prot_A0A494BAN2 => Inosine + Orthophosphate  (cytoplasm)
   Genes: Nt5c2

5. Purine-nucleoside phosphorylase (Inosine), EC 2.4.2.1, 2.4.2.15
   Inosine + Orthophosphate + 0.199013 prot_Q9D8C9 => Hypoxanthine + Alpha-D-Ribose 1-Phosphate  (cytoplasm)
   Genes: Pnp2

6. Purine-nucleoside phosphorylase (Inosine) (reversible), EC 2.4.2.1, 2.4.2.15
   Hypoxanthine + 0.0741207 prot_Q9D8C9 + Alpha-D-Ribose 1-Phosphate => Inosine + Orthophosphate  (cytoplasm)
   Genes: Pnp2

7. Purine-nucleoside phosphorylase (Inosine), EC 2.4.2.1, 2.4.2.15
   Inosine + Orthophosphate + 0.189553 prot_P23492 => Hypoxanthine + Alpha-D-Ribose 1-Phosphate  (cytoplasm)
   Genes: Pnp

8. Purine-nucleoside phosphorylase (Inosine) (reversible), EC 2.4.2.1, 2.4.2.15
   Hypoxanthine + 0.0705971 prot_P23492 + Alpha-D-Ribose 1-Phosphate => Inosine + Orthophosphate  (cytoplasm)
   Genes: Pnp

9. Facilitated diffusion (reversible)
   Adenosine [extracellular] + Inosine [cytoplasm] => Adenosine [cytoplasm] + Inosine [extracellular]

10. Adenosine deaminase, EC 3.5.4.4
   Adenosine + H2O + H+ + 0.061716 prot_P03958 => Inosine + Ammonium  (cytoplasm)
   Genes: Ada

11. Facilitated diffusion
   Adenosine [cytoplasm] + Inosine [extracellular] => Adenosine [extracellular] + Inosine [cytoplasm]

12. Adenosine deaminase, extracellular, EC 3.5.4.4
   Adenosine [extracellular] + H2O [extracellular] + H+ [extracellular] + 0.061716 prot_P03958 [cytoplasm] => Inosine [extracellular] + Ammonium [extracellular]
   Genes: Ada

13. Purine-nucleoside phosphorylase (Deoxyinosine) (reversible), EC 2.4.2.1, 2.4.2.4
   2-Deoxy-D-Ribose 1-Phosphate + Hypoxanthine + 0.0741207 prot_Q9D8C9 => Deoxyinosine + Orthophosphate  (cytoplasm)
   Genes: Pnp2

14. Purine-nucleoside phosphorylase (Deoxyinosine), EC 2.4.2.1, 2.4.2.4
   Deoxyinosine + Orthophosphate + 10.5768 prot_Q9D8C9 => 2-Deoxy-D-Ribose 1-Phosphate + Hypoxanthine  (cytoplasm)
   Genes: Pnp2

15. Purine-nucleoside phosphorylase (Deoxyadenosine) (reversible), EC 2.4.2.1
   2-Deoxy-D-Ribose 1-Phosphate + Adenine + 0.199013 prot_Q9D8C9 => 2-Deoxyadenosine + Orthophosphate  (cytoplasm)
   Genes: Pnp2

16. Purine-nucleoside phosphorylase (Deoxyadenosine), EC 2.4.2.1
   2-Deoxyadenosine + Orthophosphate + 0.199013 prot_Q9D8C9 => 2-Deoxy-D-Ribose 1-Phosphate + Adenine  (cytoplasm)
   Genes: Pnp2

17. Purine-nucleoside phosphorylase (Deoxyadenosine) (reversible), EC 2.4.2.1
   2-Deoxy-D-Ribose 1-Phosphate + Adenine + 0.189553 prot_P23492 => 2-Deoxyadenosine + Orthophosphate  (cytoplasm)
   Genes: Pnp

18. Purine-nucleoside phosphorylase (Deoxyadenosine), EC 2.4.2.1
   2-Deoxyadenosine + Orthophosphate + 0.189553 prot_P23492 => 2-Deoxy-D-Ribose 1-Phosphate + Adenine  (cytoplasm)
   Genes: Pnp

19. Purine-nucleoside phosphorylase (Deoxyguanosine) (reversible), EC 2.4.2.1, 2.4.2.4
   2-Deoxy-D-Ribose 1-Phosphate + Guanine + 0.0595781 prot_Q9D8C9 => Deoxyguanosine + Orthophosphate  (cytoplasm)
   Genes: Pnp2

20. Purine-nucleoside phosphorylase (Deoxyguanosine), EC 2.4.2.1, 2.4.2.4
   Deoxyguanosine + Orthophosphate + 0.199013 prot_Q9D8C9 => 2-Deoxy-D-Ribose 1-Phosphate + Guanine  (cytoplasm)
   Genes: Pnp2

21. Purine-nucleoside phosphorylase (Deoxyguanosine) (reversible), EC 2.4.2.1, 2.4.2.4
   2-Deoxy-D-Ribose 1-Phosphate + Guanine + 0.0567458 prot_P23492 => Deoxyguanosine + Orthophosphate  (cytoplasm)
   Genes: Pnp

22. Purine-nucleoside phosphorylase (Deoxyguanosine), EC 2.4.2.1, 2.4.2.4
   Deoxyguanosine + Orthophosphate + 0.189553 prot_P23492 => 2-Deoxy-D-Ribose 1-Phosphate + Guanine  (cytoplasm)
   Genes: Pnp

23. Purine-nucleoside phosphorylase (Deoxyinosine) (reversible), EC 2.4.2.1, 2.4.2.4
   2-Deoxy-D-Ribose 1-Phosphate + Hypoxanthine + 0.0705971 prot_P23492 => Deoxyinosine + Orthophosphate  (cytoplasm)
   Genes: Pnp

24. Purine-nucleoside phosphorylase (Deoxyinosine), EC 2.4.2.1, 2.4.2.4
   Deoxyinosine + Orthophosphate + 10.074 prot_P23492 => 2-Deoxy-D-Ribose 1-Phosphate + Hypoxanthine  (cytoplasm)
   Genes: Pnp

25. Guanine deaminase, EC 3.5.4.3
   Guanine + H2O + H+ + 0.0207336 prot_A0A494B982 => Ammonium + Xanthine  (cytoplasm)
   Genes: Gda

26. Xanthine dehydrogenase, EC 1.17.1.4
   H2O + NAD+ + 4.05522 prot_Q3TP30 + Xanthine => H+ + NADH + Urate  (cytoplasm)
   Genes: Xdh

27. HMR 6607 (reversible)
   Hydroxyl radical + 0.910841 prot_standard + Urate => Urate Radical + H2O  (cytoplasm)

28. HMR 6607
   Urate Radical + H2O + 0.910841 prot_standard => Hydroxyl radical + Urate  (cytoplasm)

29. Urate:Oxygen Oxidoreductase
   H2O + Oxygen + 0.538031 prot_A0A0G2JG44 + Urate => 5-Hydroxyisourate + Hydrogen Peroxide  (cytoplasm)
   Genes: Uox

30. Urate:Oxygen Oxidoreductase (reversible)
   5-Hydroxyisourate + Hydrogen Peroxide + 0.538031 prot_A0A0G2JG44 => H2O + Oxygen + Urate  (cytoplasm)
   Genes: Uox

31. Peroxidase
   Hydrogen Peroxide + 1.83273 prot_G3UXW8 + Urate => Alloxan + 2 H+ + Urea  (cytoplasm)
   Genes: Tpo

32. Peroxidase (reversible)
   Alloxan + 2 H+ + 0.00282474 prot_G3UXW8 + Urea => Hydrogen Peroxide + Urate  (cytoplasm)
   Genes: Tpo

33. Peroxidase
   Hydrogen Peroxide + 0.100387 prot_A0A0A6YXQ7 + Urate => Alloxan + 2 H+ + Urea  (cytoplasm)
   Genes: Prdx6

34. Peroxidase (reversible)
   Alloxan + 2 H+ + 0.000379788 prot_A0A0A6YXQ7 + Urea => Hydrogen Peroxide + Urate  (cytoplasm)
   Genes: Prdx6

35. RE3352C
   5-Hydroxyisourate + H2O + 0.910841 prot_standard => Allantoin + CO2  (cytoplasm)

36. RE3352C (reversible)
   Allantoin + CO2 + 0.910841 prot_standard => 5-Hydroxyisourate + H2O  (cytoplasm)

37. RE2605C
   Urate Radical + L-Ascorbate + 0.910841 prot_standard => Monodehydroascorbate + Urate  (cytoplasm)

38. Xanthine  oxidase, EC 1.17.3.2
   H2O + Oxygen + 9.82616 prot_Q3TP30 + Xanthine => Hydrogen Peroxide + Urate  (cytoplasm)
   Genes: Xdh

39. Purine-nucleoside phosphorylase (Guanosine) (reversible), EC 2.4.2.1, 2.4.2.15
   Guanine + 0.0595781 prot_Q9D8C9 + Alpha-D-Ribose 1-Phosphate => Guanosine + Orthophosphate  (cytoplasm)
   Genes: Pnp2

40. Purine-nucleoside phosphorylase (Guanosine), EC 2.4.2.1, 2.4.2.15
   Guanosine + Orthophosphate + 0.159548 prot_Q9D8C9 => Guanine + Alpha-D-Ribose 1-Phosphate  (cytoplasm)
   Genes: Pnp2

41. Purine-nucleoside phosphorylase (Guanosine) (reversible), EC 2.4.2.1, 2.4.2.15
   Guanine + 0.0567458 prot_P23492 + Alpha-D-Ribose 1-Phosphate => Guanosine + Orthophosphate  (cytoplasm)
   Genes: Pnp

42. Purine-nucleoside phosphorylase (Guanosine), EC 2.4.2.1, 2.4.2.15
   Guanosine + Orthophosphate + 0.151963 prot_P23492 => Guanine + Alpha-D-Ribose 1-Phosphate  (cytoplasm)
   Genes: Pnp

43. Adenine deaminase, EC 3.5.4.2
   Adenine + H2O + H+ + 0.910841 prot_standard => Hypoxanthine + Ammonium  (cytoplasm)

44. 5'-nucleotidase (IMP), EC 3.1.3.5, 3.1.3.99
   H2O + Inosine-5'-Monophosphate + 2.1499 prot_A0A1W2P6J4 => Inosine + Orthophosphate  (cytoplasm)
   Genes: Nt5c1b

45. 5'-nucleotidase (IMP), EC 3.1.3.5, 3.1.3.99
   H2O + Inosine-5'-Monophosphate + 9.4162 prot_A3KFX0 => Inosine + Orthophosphate  (cytoplasm)
   Genes: Nt5c1a

46. 5'-nucleotidase (IMP), EC 3.1.3.5, 3.1.3.99
   H2O + Inosine-5'-Monophosphate + 0.0299199 prot_A0A0N4SVS9 => Inosine + Orthophosphate  (cytoplasm)
   Genes: Nt5c3

47. 5'-nucleotidase (IMP), EC 3.1.3.5, 3.1.3.99
   H2O + Inosine-5'-Monophosphate + 14.7833 prot_Q61503 => Inosine + Orthophosphate  (cytoplasm)
   Genes: Nt5e

48. 5'-nucleotidase (AMP), lysosome, EC 3.1.3.5
   AMP [lysosome] + H2O [lysosome] + 0.0254192 prot_A0A5F8MPS7 [cytoplasm] => Adenosine [lysosome] + Orthophosphate [lysosome]
   Genes: Acp2

49. 5'-nucleotidase (AMP), lysosome, EC 3.1.3.5
   AMP [lysosome] + H2O [lysosome] + 10.1197 prot_Q8CE08 [cytoplasm] => Adenosine [lysosome] + Orthophosphate [lysosome]
   Genes: Acp3

50. 5'-nucleotidase (AMP), lysosome, EC 3.1.3.5
   AMP [lysosome] + H2O [lysosome] + 0.0244081 prot_Q8BP40 [cytoplasm] => Adenosine [lysosome] + Orthophosphate [lysosome]
   Genes: Acp6

51. 5'-nucleotidase (AMP), lysosome, EC 3.1.3.5
   AMP [lysosome] + H2O [lysosome] + 0.0188638 prot_Q05117 [cytoplasm] => Adenosine [lysosome] + Orthophosphate [lysosome]
   Genes: Acp5

52. 5'-nucleotidase (GMP), lysosome, EC 3.1.3.5
   Guanosine-5'-Monophosphate [lysosome] + H2O [lysosome] + 0.0254192 prot_A0A5F8MPS7 [cytoplasm] => Guanosine [lysosome] + Orthophosphate [lysosome]
   Genes: Acp2

53. 5'-nucleotidase (GMP), lysosome, EC 3.1.3.5
   Guanosine-5'-Monophosphate [lysosome] + H2O [lysosome] + 10.1197 prot_Q8CE08 [cytoplasm] => Guanosine [lysosome] + Orthophosphate [lysosome]
   Genes: Acp3

54. 5'-nucleotidase (GMP), lysosome, EC 3.1.3.5
   Guanosine-5'-Monophosphate [lysosome] + H2O [lysosome] + 0.0244081 prot_Q8BP40 [cytoplasm] => Guanosine [lysosome] + Orthophosphate [lysosome]
   Genes: Acp6

55. 5'-nucleotidase (GMP), lysosome, EC 3.1.3.5
   Guanosine-5'-Monophosphate [lysosome] + H2O [lysosome] + 0.0188638 prot_Q05117 [cytoplasm] => Guanosine [lysosome] + Orthophosphate [lysosome]
   Genes: Acp5

56. Nucleoside triphosphate pyrophosphorylase (gtp), EC 3.6.1.-, 3.6.1.8, 3.6.1.9
   GTP + H2O + 0.0135468 prot_Q60I30 => Guanosine-5'-Monophosphate + H+ + Diphosphate  (cytoplasm)
   Genes: Itpa

57. Xanthine oxidase, EC 1.17.3.2
   H2O [peroxisome] + Hypoxanthine [peroxisome] + Oxygen [peroxisome] + 3.07571 prot_Q3TP30 [cytoplasm] => Hydrogen Peroxide [peroxisome] + Xanthine [peroxisome]
   Genes: Xdh

58. Xanthine dehydrogenase, peroxisomal, EC 1.17.1.4
   H2O [peroxisome] + NAD+ [peroxisome] + 4.05522 prot_Q3TP30 [cytoplasm] + Xanthine [peroxisome] => H+ [peroxisome] + NADH [peroxisome] + Urate [peroxisome]
   Genes: Xdh

59. Xanthine  oxidase,peroxisomal, EC 1.17.3.2
   H2O [peroxisome] + Oxygen [peroxisome] + 9.82616 prot_Q3TP30 [cytoplasm] + Xanthine [peroxisome] => Hydrogen Peroxide [peroxisome] + Urate [peroxisome]
   Genes: Xdh

60. Pyrophosphate phosphohydrolase EC:3.6.1.1
   H2O [peroxisome] + Diphosphate [peroxisome] + 0.000206677 prot_A0A1B0GR58 [cytoplasm] => H+ [peroxisome] + 2 Orthophosphate [peroxisome]
   Genes: Lhpp

61. Pyrophosphate phosphohydrolase EC:3.6.1.1
   H2O [peroxisome] + Diphosphate [peroxisome] + 0.00168323 prot_Q91VM9 [cytoplasm] => H+ [peroxisome] + 2 Orthophosphate [peroxisome]
   Genes: Ppa2

62. Pyrophosphate phosphohydrolase EC:3.6.1.1
   H2O [peroxisome] + Diphosphate [peroxisome] + 0.00144263 prot_Q9D819 [cytoplasm] => H+ [peroxisome] + 2 Orthophosphate [peroxisome]
   Genes: Ppa1

63. Adenosine 5-monophosphate phosphohydrolase Purine metabolism EC:3.1.3.5
   AMP [mitochondrion] + H2O [mitochondrion] + 0.22183 prot_A0A494BAN2 [cytoplasm] => Adenosine [mitochondrion] + Orthophosphate [mitochondrion]
   Genes: Nt5c2

64. Adenosine 5-monophosphate phosphohydrolase Purine metabolism EC:3.1.3.5
   AMP [mitochondrion] + H2O [mitochondrion] + 9.4162 prot_A3KFX0 [cytoplasm] => Adenosine [mitochondrion] + Orthophosphate [mitochondrion]
   Genes: Nt5c1a

65. Adenosine 5-monophosphate phosphohydrolase Purine metabolism EC:3.1.3.5
   AMP [mitochondrion] + H2O [mitochondrion] + 0.0233108 prot_A0A0N4SVS9 [cytoplasm] => Adenosine [mitochondrion] + Orthophosphate [mitochondrion]
   Genes: Nt5c3

66. Adenosine 5-monophosphate phosphohydrolase Purine metabolism EC:3.1.3.5
   AMP [mitochondrion] + H2O [mitochondrion] + 3.5619 prot_Q9JM14 [cytoplasm] => Adenosine [mitochondrion] + Orthophosphate [mitochondrion]
   Genes: Nt5c

67. Adenosine 5-monophosphate phosphohydrolase Purine metabolism EC:3.1.3.5
   AMP [mitochondrion] + H2O [mitochondrion] + 14.7833 prot_Q61503 [cytoplasm] => Adenosine [mitochondrion] + Orthophosphate [mitochondrion]
   Genes: Nt5e

68. Adenosine 5-monophosphate phosphohydrolase Purine metabolism EC:3.1.3.5
   AMP [mitochondrion] + H2O [mitochondrion] + 2.17329 prot_A0A1W2P6J4 [cytoplasm] => Adenosine [mitochondrion] + Orthophosphate [mitochondrion]
   Genes: Nt5c1b

69. Adenosine 5-monophosphate phosphohydrolase Purine metabolism EC:3.1.3.5
   AMP [mitochondrion] + H2O [mitochondrion] + 3.2576 prot_Q8VCE6 [cytoplasm] => Adenosine [mitochondrion] + Orthophosphate [mitochondrion]
   Genes: Nt5m

70. AMP:pyrophosphate phosphoribosyltransferase Purine metabolism EC:2.4.2.7, EC 2.4.2.8
   AMP [extracellular] + Diphosphate [extracellular] + 39.8645 prot_A0A1D5RM31 [cytoplasm] + 166.287 prot_Q99KF5 [cytoplasm] => Adenine [extracellular] + 5-Phospho-Alpha-D-Ribose 1-Diphosphate [extracellular]
   Genes: Hprt1 and Aprt

71. AMP:pyrophosphate phosphoribosyltransferase Purine metabolism EC:2.4.2.7 (reversible), EC 2.4.2.8
   Adenine [extracellular] + 0.653778 prot_A0A1D5RM31 [cytoplasm] + 2.72711 prot_Q99KF5 [cytoplasm] + 5-Phospho-Alpha-D-Ribose 1-Diphosphate [extracellular] => AMP [extracellular] + Diphosphate [extracellular]
   Genes: Hprt1 and Aprt

72. Mitochondrial Carrier (MC) TCDB:2.A.29.20.1
   AMP [peroxisome] + ATP [cytoplasm] + 4.34468 prot_O70579 [cytoplasm] => AMP [cytoplasm] + ATP [peroxisome]
   Genes: Slc25a17

73. Mitochondrial Carrier (MC) TCDB:2.A.29.20.1 (reversible)
   AMP [cytoplasm] + ATP [peroxisome] + 4.34468 prot_O70579 [cytoplasm] => AMP [peroxisome] + ATP [cytoplasm]
   Genes: Slc25a17

74. Facilitated diffusion
   ATP [cytoplasm] + Orthophosphate [mitochondrion] => ATP [mitochondrion] + Orthophosphate [cytoplasm]

75. Postulated Transport Reaction
   ADP [lysosome] + ATP [cytoplasm] => ADP [cytoplasm] + ATP [lysosome]

76. Utilized transport, EC 2.7.4.6
   ADP [cytoplasm] + ATP [peroxisome] => ADP [peroxisome] + ATP [cytoplasm]

77. Utilized transport (reversible), EC 2.7.4.6
   ADP [peroxisome] + ATP [cytoplasm] => ADP [cytoplasm] + ATP [peroxisome]

78. ITP Diphosphohydrolase
   H2O [extracellular] + Iinosine-5'-Triphosphate [extracellular] + 0.00221415 prot_D6RFA9 [cytoplasm] => H+ [extracellular] + Inosine-5'-Diphosphate [extracellular] + Orthophosphate [extracellular]
   Genes: Entpd1

79. ITP Diphosphohydrolase (reversible)
   H+ [extracellular] + Inosine-5'-Diphosphate [extracellular] + Orthophosphate [extracellular] + 0.00221415 prot_D6RFA9 [cytoplasm] => H2O [extracellular] + Iinosine-5'-Triphosphate [extracellular]
   Genes: Entpd1

80. ITP Diphosphohydrolase
   H2O [extracellular] + Iinosine-5'-Triphosphate [extracellular] + 0.0190517 prot_Q8BFW6 [cytoplasm] => H+ [extracellular] + Inosine-5'-Diphosphate [extracellular] + Orthophosphate [extracellular]
   Genes: Entpd3

81. ITP Diphosphohydrolase (reversible)
   H+ [extracellular] + Inosine-5'-Diphosphate [extracellular] + Orthophosphate [extracellular] + 0.0190517 prot_Q8BFW6 [cytoplasm] => H2O [extracellular] + Iinosine-5'-Triphosphate [extracellular]
   Genes: Entpd3

82. ITP Diphosphohydrolase
   H2O [extracellular] + Iinosine-5'-Triphosphate [extracellular] + 0.00356428 prot_A0A0A6YY80 [cytoplasm] => H+ [extracellular] + Inosine-5'-Diphosphate [extracellular] + Orthophosphate [extracellular]
   Genes: Entpd8

83. ITP Diphosphohydrolase (reversible)
   H+ [extracellular] + Inosine-5'-Diphosphate [extracellular] + Orthophosphate [extracellular] + 2.76002 prot_A0A0A6YY80 [cytoplasm] => H2O [extracellular] + Iinosine-5'-Triphosphate [extracellular]
   Genes: Entpd8

Genes: Ada, Gda, Uox, Entpd1, Entpd3, Entpd8, Nt5c2, Nt5c1b, Nt5c1a, Nt5c3, Nt5e, Acp2, Acp3, Acp6, Acp5, Itpa, Pnp2, Pnp, Tpo, Prdx6, Xdh, Lhpp, Ppa2, Ppa1, Nt5c, Nt5m, Hprt1, Aprt, Slc25a17

Subsystem: Purine catabolism